Path2Models BMID000000141390: C5-Branched dibasic acid metabolism
Organism: Shigella boydii serotype 4 (strain Sb227)
5 reactions and 17 genes.
The model assigns no subsystems; reactions are grouped by the KEGG pathway of their KEGG reaction, so a group may be only a fragment of its pathway. Arrows are two-way because the pipeline did not curate directions.

- H2O + citraconate(2-) ⇌ D-erythro-3-methylmalate(2-) in the intracellular. R03898 (EC 4.2.1.35), encoded by SBO_0058 or SBO_0059.
- NADH(2-) + CO(2) + 2-oxobutanoate ⇌ D-erythro-3-methylmalate(2-) + NAD(+) in the intracellular. (2R,3S)-3-methylmalate:NAD+ oxidoreductase (EC 1.1.1.85, 1.1.1.n5), encoded by SBO_0060.
- H2O + citraconate(2-) ⇌ D-citramalate(2-) in the intracellular. (R)-2-Methylmalate hydro-lyase (EC 4.2.1.35), encoded by SBO_0058 or SBO_0059.
- H(+) + 2 pyruvate ⇌ CO(2) + 2-acetyllactate in the intracellular. pyruvate:pyruvate acetaldehydetransferase (decarboxylating) (EC 2.2.1.6, 4.1.3.18), encoded by SBO_0065 or SBO_0066 or SBO_3698 or SBO_3699 or SBO_3779 or SBO_3780 or MetaCyc_GJFL_65_MONOMER or MetaCyc_GJFL_66_MONOMER or MetaCyc_GJFL_3695_MONOMER or MetaCyc_GJFL_3696_MONOMER or MetaCyc_GJFL_3776_MONOMER or MetaCyc_GJFL_3777_MONOMER.
- CoA + itaconate(2-) + ATP ⇌ itaconyl-CoA(5-) + ADP + phosphate in the intracellular. Itaconate:CoA ligase (ADP-forming) (EC 6.2.1.5), encoded by SBO_0586 or SBO_0587.